Reactions with no subsystem in Carnobacterium maltaromaticum
Subsystem of Carnobacterium_maltaromaticum_S39_bc39_testmultiplegenomes (TheMEMOLab/SalmonMicrobialGenomeAtlas_SMGA), a genome-scale metabolic model of Carnobacterium maltaromaticum. It holds 6 reactions and 18 genes.

- ADP [cytosol] + 4 H+ [extracellular space] + phosphate [cytosol] ⇌ ATP [cytosol] + H2O [cytosol] + 3 H+ [cytosol]. ATP synthase (four protons for one ATP) (EC 3.6.3.14), encoded by Carnobacterium_maltaromaticum_S39_bc39__testmultiplegenomes.RAST.CDS.1212 or Carnobacterium_maltaromaticum_S39_bc39__testmultiplegenomes.RAST.CDS.1211 or (Carnobacterium_maltaromaticum_S39_bc39__testmultiplegenomes.RAST.CDS.1216 and Carnobacterium_maltaromaticum_S39_bc39__testmultiplegenomes.RAST.CDS.1213 and Carnobacterium_maltaromaticum_S39_bc39__testmultiplegenomes.RAST.CDS.1217 and Carnobacterium_maltaromaticum_S39_bc39__testmultiplegenomes.RAST.CDS.1214 and Carnobacterium_maltaromaticum_S39_bc39__testmultiplegenomes.RAST.CDS.1215) or Carnobacterium_maltaromaticum_S39_bc39__testmultiplegenomes.RAST.CDS.1210.
- Hydrogen [cytosol] + 2 H+ [cytosol] + Ubiquinone-8 [cytosol] → 2 H+ [extracellular space] + Ubiquinol-8 [cytosol]. hydrogenase (ubiquinone-8: 2 protons), encoded by Carnobacterium_maltaromaticum_S39_bc39__testmultiplegenomes.RAST.CDS.1344 or Carnobacterium_maltaromaticum_S39_bc39__testmultiplegenomes.RAST.CDS.1345.
- H+ + Menaquinone 8 + NADH → Menaquinol 8 + NAD+ in the cytosol. NADH dehydrogenase (menaquinone-8 & 0 protons), encoded by Carnobacterium_maltaromaticum_S39_bc39__testmultiplegenomes.RAST.CDS.1370 or Carnobacterium_maltaromaticum_S39_bc39__testmultiplegenomes.RAST.CDS.1156 or Carnobacterium_maltaromaticum_S39_bc39__testmultiplegenomes.RAST.CDS.2411 or Carnobacterium_maltaromaticum_S39_bc39__testmultiplegenomes.RAST.CDS.3255 or Carnobacterium_maltaromaticum_S39_bc39__testmultiplegenomes.RAST.CDS.3256 or Carnobacterium_maltaromaticum_S39_bc39__testmultiplegenomes.RAST.CDS.1155.
- H+ + NADH + Ubiquinone-8 → NAD+ + Ubiquinol-8 in the cytosol. NADH dehydrogenase (ubiquinone-8 ), encoded by (Carnobacterium_maltaromaticum_S39_bc39__testmultiplegenomes.RAST.CDS.1156 or Carnobacterium_maltaromaticum_S39_bc39__testmultiplegenomes.RAST.CDS.1370 or Carnobacterium_maltaromaticum_S39_bc39__testmultiplegenomes.RAST.CDS.1155 or Carnobacterium_maltaromaticum_S39_bc39__testmultiplegenomes.RAST.CDS.3255 or Carnobacterium_maltaromaticum_S39_bc39__testmultiplegenomes.RAST.CDS.2411 or Carnobacterium_maltaromaticum_S39_bc39__testmultiplegenomes.RAST.CDS.3256) or (Carnobacterium_maltaromaticum_S39_bc39__testmultiplegenomes.RAST.CDS.4328 or Carnobacterium_maltaromaticum_S39_bc39__testmultiplegenomes.RAST.CDS.4327).
- 2-Demethylmenaquinone 8 + H+ + NADH → 2-Demethylmenaquinol 8 + NAD+ in the cytosol. NADH dehydrogenase (demethylmenaquinone-8 & 0 protons), encoded by Carnobacterium_maltaromaticum_S39_bc39__testmultiplegenomes.RAST.CDS.1156 or Carnobacterium_maltaromaticum_S39_bc39__testmultiplegenomes.RAST.CDS.1370 or Carnobacterium_maltaromaticum_S39_bc39__testmultiplegenomes.RAST.CDS.3256 or Carnobacterium_maltaromaticum_S39_bc39__testmultiplegenomes.RAST.CDS.2411 or Carnobacterium_maltaromaticum_S39_bc39__testmultiplegenomes.RAST.CDS.3255 or Carnobacterium_maltaromaticum_S39_bc39__testmultiplegenomes.RAST.CDS.1155.
- 0.00280616 10-Formyltetrahydrofolate + 0.00280616 2-Demethylmenaquinone 8 + 0.00280616 5-Methyltetrahydrofolate + 0.00280616 acyl carrier protein + 0.0250106 Peptidoglycan polymer (n subunits) + 0.00280616 Adenosylcobalamin + 0.427934 L-alanine + 0.00280616 S-Adenosyl-L-methionine + 0.246697 L-arginine + 0.200831 L-asparagine + 0.200831 L-aspartate + 40.1102 ATP + 0.00280616 Biotin + 0.00280616 calcium(2+) + 0.00280616 Chloride + 0.0311453 cardiolipin (tetraoctadecanoyl, n-C18:0) + 0.00280616 CoA + 0.00280616 Co2+ + 0.0250106 core oligosaccharide lipid A + 0.0841036 CTP + 0.00280616 Cu2+ + 0.0761465 L-cysteine + 0.0210225 dATP + 0.011024 dCTP + 0.011024 dGTP + DNA replication + 0.0210225 dTTP + 0.00280616 FAD + 0.00280616 Fe2+ + 0.00280616 Fe3+ + 0.00280616 FMN + 0.219088 L-glutamine + 0.219088 L-glutamate + 0.50987 Glycine + 0.00280616 Reduced glutathione + 0.135407 GTP + 35.5403 H2O + 0.0792636 L-histidine + 0.241799 L-isoleucine + 0.00280616 potassium + 0.375389 L-leucine + 0.285438 L-lysine + 0.127801 L-methionine + 0.00280616 magnesium + 0.00280616 Mn2+ + 0.00280616 Menaquinone 8 + 0.00280616 NAD+ + 0.00280616 NADP+ + 0.0311453 phosphatidylethanolamine (dioctadecanoyl, n-C18:0) + 0.0311453 Phosphatidylglycerol (dioctadecanoyl, n-C18:0) + 0.154519 L-phenylalanine + 0.00280616 Protoheme + 0.184355 L-proline + Protein biosynthesis + 0.00280616 Putrescine + 0.00280616 Pyridoxal 5-phosphate + 0.00280616 Ubiquinone-8 + 0.00280616 Riboflavin + RNA transcription + 0.179456 L-serine + 0.00280616 Siroheme + 0.00280616 sulfate + 0.00280616 Spermidine + 0.00280616 5,6,7,8-Tetrahydrofolate + 0.00280616 Thiamine diphosphate + 0.211073 L-threonine + 0.0472019 L-tryptophan + 0.120677 L-tyrosine + 0.00280616 UDP-N-acetyl-alpha-D-glucosamine(2-) + 0.0250106 Undecaprenyl diphosphate + 0.0908319 UTP + 0.352233 L-valine + 0.00280616 Zinc → 0.0250106 Peptidoglycan polymer (n-1 subunits) + 40 ADP + 0.00280616 apoprotein + Produced biomass + 0.00280616 Cobinamide + 0.00280616 5,6-Dimethylbenzimidazole + 40 H+ + 39.9972 phosphate + 0.484611 Diphosphate in the cytosol. bio1, no gene assigned.

Genes: Carnobacterium_maltaromaticum_S39_bc39__testmultiplegenomes.RAST.CDS.1212, Carnobacterium_maltaromaticum_S39_bc39__testmultiplegenomes.RAST.CDS.1211, Carnobacterium_maltaromaticum_S39_bc39__testmultiplegenomes.RAST.CDS.1216, Carnobacterium_maltaromaticum_S39_bc39__testmultiplegenomes.RAST.CDS.1213, Carnobacterium_maltaromaticum_S39_bc39__testmultiplegenomes.RAST.CDS.1217, Carnobacterium_maltaromaticum_S39_bc39__testmultiplegenomes.RAST.CDS.1214, Carnobacterium_maltaromaticum_S39_bc39__testmultiplegenomes.RAST.CDS.1215, Carnobacterium_maltaromaticum_S39_bc39__testmultiplegenomes.RAST.CDS.1210, Carnobacterium_maltaromaticum_S39_bc39__testmultiplegenomes.RAST.CDS.1344, Carnobacterium_maltaromaticum_S39_bc39__testmultiplegenomes.RAST.CDS.1345, Carnobacterium_maltaromaticum_S39_bc39__testmultiplegenomes.RAST.CDS.1370, Carnobacterium_maltaromaticum_S39_bc39__testmultiplegenomes.RAST.CDS.1156, Carnobacterium_maltaromaticum_S39_bc39__testmultiplegenomes.RAST.CDS.2411, Carnobacterium_maltaromaticum_S39_bc39__testmultiplegenomes.RAST.CDS.3255, Carnobacterium_maltaromaticum_S39_bc39__testmultiplegenomes.RAST.CDS.3256, Carnobacterium_maltaromaticum_S39_bc39__testmultiplegenomes.RAST.CDS.1155, Carnobacterium_maltaromaticum_S39_bc39__testmultiplegenomes.RAST.CDS.4328, Carnobacterium_maltaromaticum_S39_bc39__testmultiplegenomes.RAST.CDS.4327